Valine, leucine and isoleucine biosynthesis - Bacillus subtilis subsp. subtilis JH642
KEGG pathway bsul00290
Organism: Bacillus subtilis subsp. subtilis JH642 (Prokaryotes > Bacteria > Bacilli > Bacillus)
Genes are placed on KEGG's reference pathway by orthology. The organism may not use every step.
Class: Metabolism > Amino acid metabolism

## Valine/isoleucine biosynthesis, pyruvate => valine / 2-oxobutanoate => isoleucine (module M00019, complete in this genome)
(1) Pyruvate => (S)-2-Acetolactate. (S)-2-Acetolactate + CO2 <=> 2 Pyruvate (R00226, EC 2.2.1.6). Catalysed by acetolactate synthase I/II/III large subunit: ilvB (BSUA_03018), alsS (BSUA_03834); acetolactate synthase I/III small subunit: ilvH (BSUA_03017).
(2) (S)-2-Acetolactate <=> 3-Hydroxy-3-methyl-2-oxobutanoic acid (R05071, EC 1.1.1.86). Catalysed by ketol-acid reductoisomerase: ilvC (BSUA_03016).
(3) 3-Hydroxy-3-methyl-2-oxobutanoic acid <=> (R)-2,3-Dihydroxy-3-methylbutanoate. (R)-2,3-Dihydroxy-3-methylbutanoate + NADP+ <=> 3-Hydroxy-3-methyl-2-oxobutanoic acid + NADPH + H+ (R04440, EC 1.1.1.86). Catalysed by ketol-acid reductoisomerase: ilvC.
- Alternative to steps 2-3: (S)-2-Acetolactate => (R)-2,3-Dihydroxy-3-methylbutanoate. (R)-2,3-Dihydroxy-3-methylbutanoate + NADP+ <=> (S)-2-Acetolactate + NADPH + H+ (R04439, EC 1.1.1.86). Catalysed by ketol-acid reductoisomerase: ilvC.
(4) (R)-2,3-Dihydroxy-3-methylbutanoate => 3-Methyl-2-oxobutanoic acid. (R)-2,3-Dihydroxy-3-methylbutanoate <=> 3-Methyl-2-oxobutanoic acid + H2O (R04441, EC 4.2.1.9). Catalysed by dihydroxy-acid dehydratase: ilvD (BSUA_02352).
(5) 3-Methyl-2-oxobutanoic acid => L-Valine. L-Valine + 2-Oxoglutarate <=> 3-Methyl-2-oxobutanoic acid + L-Glutamate (R01214, EC 2.6.1.42). Catalysed by branched-chain amino acid aminotransferase: ilvE (BSUA_00287), ilvK (BSUA_04094).
(6) New starting compound: 2-Oxobutanoate => (S)-2-Aceto-2-hydroxybutanoate. Pyruvate + 2-Oxobutanoate <=> (S)-2-Aceto-2-hydroxybutanoate + CO2 (R08648, EC 2.2.1.6). Catalysed by acetolactate synthase I/II/III large subunit: ilvB, alsS; acetolactate synthase I/III small subunit: ilvH.
(7) (S)-2-Aceto-2-hydroxybutanoate <=> (R)-3-Hydroxy-3-methyl-2-oxopentanoate (R05069, EC 1.1.1.86). Catalysed by ketol-acid reductoisomerase: ilvC.
(8) (R)-3-Hydroxy-3-methyl-2-oxopentanoate <=> (R)-2,3-Dihydroxy-3-methylpentanoate. (R)-2,3-Dihydroxy-3-methylpentanoate + NADP+ <=> (R)-3-Hydroxy-3-methyl-2-oxopentanoate + NADPH + H+ (R05068, EC 1.1.1.86). Catalysed by ketol-acid reductoisomerase: ilvC.
(9) (R)-2,3-Dihydroxy-3-methylpentanoate => (S)-3-Methyl-2-oxopentanoic acid. (R)-2,3-Dihydroxy-3-methylpentanoate <=> (S)-3-Methyl-2-oxopentanoic acid + H2O (R05070, EC 4.2.1.9). Catalysed by dihydroxy-acid dehydratase: ilvD.
(10) (S)-3-Methyl-2-oxopentanoic acid => L-Isoleucine. L-Isoleucine + 2-Oxoglutarate <=> (S)-3-Methyl-2-oxopentanoic acid + L-Glutamate (R02199, EC 2.6.1.42). Catalysed by branched-chain amino acid aminotransferase: ilvE, ilvK.

## Leucine biosynthesis, 2-oxoisovalerate => 2-oxoisocaproate (module M00432, complete in this genome)
(1) 3-Methyl-2-oxobutanoic acid + Acetyl-CoA => alpha-Isopropylmalate. alpha-Isopropylmalate + CoA <=> Acetyl-CoA + 3-Methyl-2-oxobutanoic acid + H2O (R01213, EC 2.3.3.13). Catalysed by 2-isopropylmalate synthase: leuA (BSUA_03015).
(2) alpha-Isopropylmalate <=> (2R,3S)-3-Isopropylmalate. alpha-Isopropylmalate <=> 2-Isopropylmaleate + H2O (R03968, EC 4.2.1.33). Catalysed by 3-isopropylmalate/(R)-2-methylmalate dehydratase large subunit: leuC (BSUA_03013); 3-isopropylmalate/(R)-2-methylmalate dehydratase small subunit: leuD (BSUA_03012). Then: (2R,3S)-3-Isopropylmalate <=> 2-Isopropylmaleate + H2O (R04001, EC 4.2.1.33). Catalysed by 3-isopropylmalate/(R)-2-methylmalate dehydratase large subunit: leuC; 3-isopropylmalate/(R)-2-methylmalate dehydratase small subunit: leuD.
(3) (2R,3S)-3-Isopropylmalate => 4-Methyl-2-oxopentanoate. (2R,3S)-3-Isopropylmalate + NAD+ <=> (2S)-2-Isopropyl-3-oxosuccinate + NADH + H+ (R04426, EC 1.1.1.85). Catalysed by 3-isopropylmalate dehydrogenase: leuB (BSUA_03014). Then: 4-Methyl-2-oxopentanoate + CO2 <=> (2S)-2-Isopropyl-3-oxosuccinate (R01652). Non-enzymatic.

## Isoleucine biosynthesis, pyruvate => 2-oxobutanoate (module M00535, partly present)
(1) Pyruvate => (R)-2-Methylmalate. Reaction R07399. No gene is listed for this step.
(2) (R)-2-Methylmalate => 2-Methylmaleate. (R)-2-Methylmalate <=> 2-Methylmaleate + H2O (R03896, EC 4.2.1.35). Catalysed by 3-isopropylmalate/(R)-2-methylmalate dehydratase large subunit: leuC; 3-isopropylmalate/(R)-2-methylmalate dehydratase small subunit: leuD.
(3) 2-Methylmaleate => D-erythro-3-Methylmalate. 2-Methylmaleate + H2O <=> D-erythro-3-Methylmalate (R03898, EC 4.2.1.35). Catalysed by 3-isopropylmalate/(R)-2-methylmalate dehydratase large subunit: leuC; 3-isopropylmalate/(R)-2-methylmalate dehydratase small subunit: leuD.
(4) D-erythro-3-Methylmalate => 2-Oxobutanoate. 2-Oxobutanoate + CO2 + NADH + H+ <=> D-erythro-3-Methylmalate + NAD+ (R00994, EC 1.1.1.85). Catalysed by 3-isopropylmalate dehydrogenase: leuB.

## Further reactions
- L-Threonine => 2-Oxobutanoate. L-Threonine <=> 2-Oxobutanoate + Ammonia (R00996, EC 4.3.1.19). Catalysed by threonine dehydratase: ilvA (BSUA_02342).
- 3-Methyl-2-oxobutanoic acid => L-Valine. L-Valine + H2O + NAD+ <=> 3-Methyl-2-oxobutanoic acid + Ammonia + NADH + H+ (R01434, EC 1.4.1.9). Catalysed by leucine dehydrogenase: bcd (BSUA_02582).
- (S)-3-Methyl-2-oxopentanoic acid => L-Isoleucine. L-Isoleucine + NAD+ + H2O <=> (S)-3-Methyl-2-oxopentanoic acid + Ammonia + NADH + H+ (R02196, EC 1.4.1.9). Catalysed by leucine dehydrogenase: bcd.
- L-Leucine <=> 4-Methyl-2-oxopentanoate. L-Leucine + H2O + NAD+ <=> 4-Methyl-2-oxopentanoate + Ammonia + NADH + H+ (R01088, EC 1.4.1.9). Catalysed by leucine dehydrogenase: bcd.
- L-Leucine <=> 4-Methyl-2-oxopentanoate. L-Leucine + 2-Oxoglutarate <=> 4-Methyl-2-oxopentanoate + L-Glutamate (R01090, EC 2.6.1.42). Catalysed by branched-chain amino acid aminotransferase: ilvE, ilvK.

## Modules complete in this genome
- Valine/isoleucine biosynthesis, pyruvate => valine / 2-oxobutanoate => isoleucine (M00019)
- Isoleucine biosynthesis, threonine => 2-oxobutanoate => isoleucine (M00570)
- Leucine biosynthesis, 2-oxoisovalerate => 2-oxoisocaproate (M00432)
